AGORA 1.03 Bacteroides thetaiotaomicron VPI-5482: Starch and sucrose metabolism
Organism: Bacteroides thetaiotaomicron VPI-5482
22 reactions and 26 genes.

1. Alpha-Amylase, Extracellular (Strch1 -> Strch2) (AMY1e)
   8 H2O + starch, structure 1 (1,6-{7[1,4-Glc], 4[1,4-Glc]}) → 8 D-glucose + starch, structure 2 (1,6-{2[1,4-Glc], [1,4-Glc]})  (extracellular space)

2. Oligo-1, 6-Glucosidase (Strch2 ->Strch3), Extracellular (O16G2e)
   H2O + starch, structure 2 (1,6-{2[1,4-Glc], [1,4-Glc]}) → D-glucose + Maltose  (extracellular space)

3. Alpha-Amylase, Extracellular (Glygn2 -> Glygn4) (AMY2e)
   glycogen, structure 2 (glycogenin-1,6-{7[1,4-Glc], 4[1,4-Glc]}) + 8 H2O → 8 D-glucose + glycogen, structure 4 (glycogenin-1,6-{2[1,4-Glc], [1,4-Glc]})  (extracellular space)

4. Oligo-1, 6-Glucosidase (Glygn4 -> Glygn5), Extracellular (O16G1e)
   glycogen, structure 4 (glycogenin-1,6-{2[1,4-Glc], [1,4-Glc]}) + H2O → D-glucose + glycogen, structure 5 (glycogenin-2[1,4-Glc])  (extracellular space)

5. Glucoamylase, Extracellular (Glygn5 -> Malt) (GAMYe)
   glycogen, structure 5 (glycogenin-2[1,4-Glc]) + H2O → Tyr-194 of apo-glycogenin protein (primer for glycogen synthesis) + Maltose  (extracellular space)

6. Amylopectin hydrolysis (AMYLOPECTe)
   Amylopectin, 900 repeat units + 299 H2O → 300 maltotriose  (extracellular space)

7. amylose hydrolysis by alpha-1,4-amylase (AMYLe)
   amylose (n=300 repeat units, alpha-1,4-glc) + 199 H2O → 100 D-glucose + 100 Maltose  (extracellular space)

8. 1,4-beta-D-Glucan glucohydrolase (BGLA), EC 3.2.1.21, 3.2.1.74
   cellobiose + H2O → 2 D-glucose  (cytosol)
   Genes: 6666666.58896.peg.1898 or 6666666.58896.peg.3049 or 6666666.58896.peg.5018 or 6666666.58896.peg.3544 or 6666666.58896.peg.3528 or 6666666.58896.peg.1895 or 6666666.58896.peg.1897 or 6666666.58896.peg.3212

9. beta-glucosidase (methyl-alpha-D-glucoside) (MADGBG)
   H2O + alpha-Methyl-D-glucoside ⇌ D-glucose + methanol  (cytosol)
   Genes: 6666666.58896.peg.1898 or 6666666.58896.peg.3049 or 6666666.58896.peg.5018 or 6666666.58896.peg.3544 or 6666666.58896.peg.3528 or 6666666.58896.peg.1895 or 6666666.58896.peg.1897 or 6666666.58896.peg.3212

10. beta-glucosidase (MBDGBG)
   H2O + beta-Methylglucoside ⇌ D-glucose + methanol  (cytosol)
   Genes: 6666666.58896.peg.1898 or 6666666.58896.peg.3049 or 6666666.58896.peg.5018 or 6666666.58896.peg.3544 or 6666666.58896.peg.3528 or 6666666.58896.peg.1895 or 6666666.58896.peg.1897 or 6666666.58896.peg.3212

11. 1,4-beta-D-Glucan glucohydrolase, reversible (BGLAr)
   cellobiose + H2O ⇌ 2 beta D-glucose  (cytosol)
   Genes: (6666666.58896.peg.1898 or 6666666.58896.peg.3049 or 6666666.58896.peg.5018 or 6666666.58896.peg.3544 or 6666666.58896.peg.3528 or 6666666.58896.peg.1895 or 6666666.58896.peg.1897 or 6666666.58896.peg.3212) or (6666666.58896.peg.3810 or 6666666.58896.peg.3809 or 6666666.58896.peg.1999)

12. Glycogen phosphorylase (GLCP3)
   Glycogen + H+ + phosphate ⇌ D-Glucose 1-phosphate + glycogen(n-1)  (cytosol)
   Genes: 6666666.58896.peg.1375 or 6666666.58896.peg.1160

13. Glucose-1-phosphate cytidylyltransferase (EC 2.7.7.33) (G1PCT)
   CTP + D-Glucose 1-phosphate + H+ ⇌ CDPglucose + Diphosphate  (cytosol)
   Genes: 6666666.58896.peg.1438

14. Maltodextrin Glucosidase (Maltotriose) (MLTG1), EC 3.2.1.20
   H2O + maltotriose → D-glucose + Maltose  (cytosol)

15. Amylomaltase (maltotriose) (AMALT1), EC 2.4.1.25
   Maltose + maltotriose → D-glucose + Maltotetraose  (cytosol)
   Genes: 6666666.58896.peg.2307

16. Amylomaltase (maltotetraose) (AMALT2), EC 2.4.1.25
   Maltose + Maltotetraose → D-glucose + maltopentaose  (cytosol)
   Genes: 6666666.58896.peg.2307

17. Amylomaltase (maltopentaose) (AMALT3), EC 2.4.1.25
   Maltose + maltopentaose → D-glucose + Maltohexaose  (cytosol)
   Genes: 6666666.58896.peg.2307

18. Amylomaltase (maltohexaose) (AMALT4), EC 2.4.1.25
   Maltose + Maltohexaose → D-glucose + maltoheptaose  (cytosol)
   Genes: 6666666.58896.peg.2307

19. Alpha-Glucosidase (MALT), EC 3.2.1.20
   H2O + Maltose → 2 D-glucose  (cytosol)
   Genes: (6666666.58896.peg.145 or 6666666.58896.peg.719 or 6666666.58896.peg.3522 or 6666666.58896.peg.2807 or 6666666.58896.peg.1998 or 6666666.58896.peg.3527) or (6666666.58896.peg.3912 or 6666666.58896.peg.3380 or 6666666.58896.peg.3387 or 6666666.58896.peg.4438)

20. maltose O-acetyltransferase (MALTATr), EC 2.3.1.79
   Acetyl-CoA + Maltose ⇌ Acetyl-maltose + CoA  (cytosol)
   Genes: 6666666.58896.peg.4123

21. pullulane hydrolysis by alpha-1,6 pullulanase and alpha-amylase (PULLe)
   399 H2O + pullulan (n=1200 repeat units, alpha-1,4 and alph-1,6 bounds) → 400 maltotriose  (extracellular space)

22. Alpha, Alpha-Trehalase (TREH), EC 3.2.1.28
   H2O + Trehalose → 2 D-glucose  (cytosol)